One subsystem of Escherichia coli str. K-12 substr. MG1655 (CRISPR-CARB/Rhodobacter_sphaeroides_GEMs), a genome-scale metabolic model of Escherichia coli str. K-12 substr. MG1655: 12 reactions and 21 genes.

1. Enolase, EC 4.2.1.11
   D-Glycerate 2-phosphate <-> H2O + Phosphoenolpyruvate  (cytosol)
   Genes: eno

2. Pyruvate kinase, EC 2.7.1.40
   ADP + H+ + Phosphoenolpyruvate -> ATP + Pyruvate  (cytosol)
   Genes: pykA or pykF

3. Pyruvate dehydrogenase, EC 1.2.1.-, 1.2.1.51, 1.2.4.1, 1.8.1.4, 2.3.1.12
   CoA + NAD+ + Pyruvate -> Acetyl-CoA + CO2 + NADH  (cytosol)
   Genes: aceF and aceE and lpd

4. Phosphoenolpyruvate synthase, EC 2.7.9.2
   ATP + H2O + Pyruvate -> AMP + 2 H+ + Phosphoenolpyruvate + Phosphate  (cytosol)
   Genes: ppsA

5. Glucose-6-phosphate isomerase, EC 5.3.1.9
   D-Glucose 6-phosphate <-> D-Fructose 6-phosphate  (cytosol)
   Genes: pgi

6. Phosphofructokinase, EC 2.7.1.11
   ATP + D-Fructose 6-phosphate -> ADP + D-Fructose 1,6-bisphosphate + H+  (cytosol)
   Genes: pfkA or pfkB

7. Fructose-bisphosphate aldolase, EC 4.1.2.13
   D-Fructose 1,6-bisphosphate <-> Dihydroxyacetone phosphate + Glyceraldehyde 3-phosphate  (cytosol)
   Genes: ydjI or fbaB or fbaA

8. Triose-phosphate isomerase, EC 5.3.1.1
   Dihydroxyacetone phosphate <-> Glyceraldehyde 3-phosphate  (cytosol)
   Genes: tpiA

9. Glyceraldehyde-3-phosphate dehydrogenase, EC 1.2.1.12, 1.2.1.59
   Glyceraldehyde 3-phosphate + NAD+ + Phosphate <-> 3-Phospho-D-glyceroyl phosphate + H+ + NADH  (cytosol)
   Genes: gapA

10. Phosphoglycerate kinase, EC 2.7.2.3
   3-Phospho-D-glycerate + ATP <-> 3-Phospho-D-glyceroyl phosphate + ADP  (cytosol)
   Genes: pgk

11. Fructose-bisphosphatase, EC 3.1.3.11
   D-Fructose 1,6-bisphosphate + H2O -> D-Fructose 6-phosphate + Phosphate  (cytosol)
   Genes: glpX or fbp

12. Phosphoglycerate mutase, EC 5.4.2.1, 5.4.2.11, 5.4.2.12
   D-Glycerate 2-phosphate <-> 3-Phospho-D-glycerate  (cytosol)
   Genes: ytjC or gpmM or gpmA

Genes: eno, ydjI, fbaB, fbaA, glpX, fbp, gapA, aceF, aceE, lpd, pfkA, pfkB, pgi, pgk, ytjC, gpmM, gpmA, ppsA, pykA, pykF, tpiA

Subsystem: Glycolysis/Gluconeogenesis